Fatty acid biosynthesis in Ligilactobacillus pobuzihii E100301 = KCTC 13174
Subsystem of Lactobacillus pobuzihii E100301 (Tjmoutinho/Lactobacillus), a genome-scale metabolic model of Ligilactobacillus pobuzihii E100301 = KCTC 13174. It holds 19 reactions and 6 genes.
The model file names no subsystems; reactions are grouped by the subsystem or pathway that their identifiers have in BiGG, VMH, KEGG or MetaCyc, so a group may be only a fragment of its pathway.

1. Dodecanoyl-[acyl-carrier protein]:malonyl-CoA C-acyltransferase(decarboxylating, oxoacyl- and enoyl-reducing), EC 1.3.1.9, 2.3.1.86
   NADH + 2 H+ + (2E)-Dodecenoyl-[acp] → NAD + Dodecanoyl-ACP  (cytosol)
   Genes: 1242253_._3_._peg_._268

2. dodecanoyl-[acyl-carrier-protein]:malonyl-[acyl-carrier-protein] C-acyltransferase (decarboxylating), EC 2.3.1.179, 2.3.1.180, 2.3.1.41
   Dodecanoyl-ACP + Malonyl-acyl-carrierprotein- → CO2 + 3-oxotetradecanoyl-acp + ACP  (cytosol)
   Genes: (1242253_._3_._peg_._213 or 1242253_._3_._peg_._278) and 1242253_._3_._peg_._274

3. [Acyl-carrier-protein] acetyltransferase
   CoA + H+ + hexadecanoyl-acp ⇌ Palmitoyl-CoA + ACP  (cytosol)
   Genes: 1242253_._3_._peg_._276

4. Malonyl-CoA:[acyl-carrier-protein] S-malonyltransferase, EC 2.3.1.39, 2.3.1.85, 2.3.1.86
   H+ + Malonyl-CoA + ACP ⇌ CoA + Malonyl-acyl-carrierprotein-  (cytosol)
   Genes: 1242253_._3_._peg_._276

5. butyryl-[acyl-carrier protein]:malonyl-[acyl-carrier-protein] C-acyltransferase (decarboxylating), EC 2.3.1.179, 2.3.1.180, 2.3.1.41
   Butyryl-ACP + Malonyl-acyl-carrierprotein- → CO2 + 3-Oxohexanoyl-[acp] + ACP  (cytosol)
   Genes: (1242253_._3_._peg_._213 or 1242253_._3_._peg_._278) and 1242253_._3_._peg_._274

6. acetyl-CoA:[acyl-carrier-protein] S-acetyltransferase, EC 2.3.1.179, 2.3.1.180, 2.3.1.38
   Acetyl-CoA + ACP ⇌ CoA + Acetyl-ACP  (cytosol)
   Genes: (1242253_._3_._peg_._213 or 1242253_._3_._peg_._278) and 1242253_._3_._peg_._274

7. Acyl-[acyl-carrier-protein]:malonyl-[acyl-carrier-protein] C-acyltransferase (decarboxylating), EC 2.3.1.179, 2.3.1.180, 2.3.1.41
   Malonyl-acyl-carrierprotein- + Acetyl-ACP → CO2 + Acetoacetyl-ACP + ACP  (cytosol)
   Genes: (1242253_._3_._peg_._213 or 1242253_._3_._peg_._278) and 1242253_._3_._peg_._274

8. hexanoyl-[acyl-carrier protein]:malonyl-[acyl-carrier-protein] C-acyltransferase (decarboxylating), EC 2.3.1.179, 2.3.1.180, 2.3.1.41
   H+ + Hexanoyl-ACP + Malonyl-acyl-carrierprotein- → CO2 + 3-oxooctanoyl-acp + ACP  (cytosol)
   Genes: (1242253_._3_._peg_._213 or 1242253_._3_._peg_._278) and 1242253_._3_._peg_._274

9. Decanoyl-[acyl-carrier protein]:malonyl-[acyl-carrier-protein] C-acyltransferase (decarboxylating), EC 2.3.1.179, 2.3.1.180, 2.3.1.41
   Decanoyl-ACP + Malonyl-acyl-carrierprotein- → CO2 + 3-oxododecanoyl-acp + ACP  (cytosol)
   Genes: (1242253_._3_._peg_._213 or 1242253_._3_._peg_._278) and 1242253_._3_._peg_._274

10. Tetradecanoyl-[acyl-carrier protein]:malonyl-[acyl-carrier-protein] C-acyltransferase (decarboxylating), EC 2.3.1.179, 2.3.1.180, 2.3.1.41
   Myristoyl-ACP + Malonyl-acyl-carrierprotein- → CO2 + 3-oxohexadecanoyl-acp + ACP  (cytosol)
   Genes: (1242253_._3_._peg_._213 or 1242253_._3_._peg_._278) and 1242253_._3_._peg_._274

11. Octanoyl-[acyl-carrier protein]:malonyl-[acyl-carrier-protein] C-acyltransferase (decarboxylating), EC 2.3.1.179, 2.3.1.180, 2.3.1.41
   Octanoyl-ACP + Malonyl-acyl-carrierprotein- → CO2 + 3-oxodecanoyl-acp + ACP  (cytosol)
   Genes: (1242253_._3_._peg_._213 or 1242253_._3_._peg_._278) and 1242253_._3_._peg_._274

12. Decanoyl-[acyl-carrier protein]:malonyl-CoA C-acyltransferase(decarboxylating, oxoacyl- and enoyl-reducing), EC 1.3.1.9, 2.3.1.86
   NADH + 2 H+ + (2E)-Decenoyl-[acp] → NAD + Decanoyl-ACP  (cytosol)
   Genes: 1242253_._3_._peg_._268

13. Butyryl-[acyl-carrier protein]:malonyl-CoA C-acyltransferase(decarboxylating, oxoacyl- and enoyl-reducing), EC 1.3.1.9, 2.3.1.86
   NADH + 2 H+ + But-2-enoyl-[acyl-carrier protein] → NAD + Butyryl-ACP  (cytosol)
   Genes: 1242253_._3_._peg_._268

14. rxn07579, EC 1.3.1.-, 1.3.1.9
   NADH + H+ + (2E)-Octadecenoyl-[acp] ⇌ NAD + Stearoyl-[acyl-carrier protein]  (cytosol)
   Genes: 1242253_._3_._peg_._268

15. Octanoyl-[acyl-carrier protein]:malonyl-CoA C-acyltransferase(decarboxylating, oxoacyl- and enoyl-reducing), EC 1.3.1.9, 2.3.1.86
   NADH + H+ + (2E)-Octenoyl-[acp] → NAD + Octanoyl-ACP  (cytosol)
   Genes: 1242253_._3_._peg_._268

16. Palmitate:CoA ligase (AMP-forming), EC 6.2.1.3
   ATP + CoA + Palmitate → PPi + AMP + H+ + Palmitoyl-CoA  (cytosol)
   Genes: 1242253_._3_._peg_._580

17. Hexadecanoyl-[acyl-carrier protein]:malonyl-CoA C-acyltransferase(decarboxylating, oxoacyl- and enoyl-reducing), EC 1.3.1.9, 2.3.1.86
   NADH + H+ + (2E)-Hexadecenoyl-[acp] → NAD + hexadecanoyl-acp  (cytosol)
   Genes: 1242253_._3_._peg_._268

18. Tetradecanoyl-[acyl-carrier protein]:malonyl-CoA C-acyltransferase(decarboxylating, oxoacyl- and enoyl-reducing), EC 1.3.1.9, 2.3.1.86
   NADH + 2 H+ + (2E)-Tetradecenoyl-[acp] → NAD + Myristoyl-ACP  (cytosol)
   Genes: 1242253_._3_._peg_._268

19. Hexanoyl-[acyl-carrier protein]:malonyl-CoA C-acyltransferase(decarboxylating, oxoacyl- and enoyl-reducing), EC 1.3.1.9, 2.3.1.86
   NADH + H+ + (2E)-Hexenoyl-[acp] → NAD + Hexanoyl-ACP  (cytosol)
   Genes: 1242253_._3_._peg_._268

Genes: 1242253_._3_._peg_._213, 1242253_._3_._peg_._278, 1242253_._3_._peg_._274, 1242253_._3_._peg_._268, 1242253_._3_._peg_._276, 1242253_._3_._peg_._580